Glycerophospholipid metabolism in Leptospira interrogans serovar Lai str. 56601
Subsystem of 189518.3 (emmamglass/PATHGENN), a genome-scale metabolic model of Leptospira interrogans serovar Lai str. 56601. It holds 19 reactions and 22 genes.
The model file names no subsystems; reactions are grouped by the subsystem or pathway that their identifiers have in BiGG, VMH, KEGG or MetaCyc, so a group may be only a fragment of its pathway.
Identifiers like weo:ASM33_05685 are KEGG genes, often of other species, which seem to stand in for this genome's matching genes.

reaction | equation | compartment | EC | gene rule | PMID
rxn05963_c: Phosphatidylcholine phosphatidohydrolase | Lecithin + H2O ⇌ Choline + H+ + 1,2-diacyl-sn-glycerol 3-phosphate | cytosol | 3.1.4.4 | weo:ASM33_05685 or fsi:Flexsi_0525 | -
rxn06086_c: Phosphatidylethanolamine phosphatidohydrolase | Phosphatidylethanolamine + H2O ⇌ 1,2-diacyl-sn-glycerol 3-phosphate + H+ + Aminoethanol | cytosol | 3.1.4.4 | weo:ASM33_05685 or fsi:Flexsi_0525 | -
rxn06043_c: CTP:phosphatidate cytidyltransferase | CTP + 1,2-diacyl-sn-glycerol 3-phosphate ⇌ PPi + CDP-diacylglycerol | cytosol | 2.7.7.41 | lil:LA_3293 | -
rxn06081_c: Cdp-Diacylglycerol:Phosphatidylglycerol 3-Phosphatidyltransferase | CDP-diacylglycerol + Phosphatidylglycerol ⇌ Cardiolipin + CMP + H+ | cytosol | 2.7.8.- | lil:LA_1139 | -
rxn07267_c: cardiolipin synthase | 2 Phosphatidylglycerol ⇌ Glycerol + Cardiolipin | cytosol | 2.7.8.- | anc:GBB76_17500 | -
rxn06045_c: CDPdiacylglycerol:sn-glycerol-3-phosphate 3-phosphatidyltransferase | Glycerol-3-phosphate + CDP-diacylglycerol ⇌ CMP + H+ + Phosphatidylglycerophosphate | cytosol | 2.7.8.5 | lil:LA_2001 | -
rxn06080_c: Phosphatidylglycerophosphate phosphohydrolase | Phosphatidylglycerophosphate + H2O ⇌ Phosphatidylglycerol + Phosphate | cytosol | 3.1.3.27 | mxa:MXAN_0034 | -
rxn16789_c: CTP:1,2-diacyl-sn-glycerol 3-phosphotransferase | CTP + 1,2-Diacyl-sn-glycerol ⇌ CDP + H+ + 1,2-diacyl-sn-glycerol 3-phosphate | cytosol | 2.7.1.174 | bsto:C0V70_02780 | -
rxn02450_c: L-2-Lysophosphatidylethanolamine aldehydohydrolase | L-1-Lysophosphatidylethanolamine + H2O ⇌ Carboxylic acid + H+ + Glycerophosphoethanolamine | cytosol | 3.1.1.5 | dal:Dalk_2094 | -
rxn06375_c: 1-Acyl-sn-glycero-3-phosphoethanolamine aldehydohydrolase | L-2-Lysophosphatidylethanolamine + H2O ⇌ Carboxylic acid + H+ + Glycerophosphoethanolamine | cytosol | 3.1.1.5 | dal:Dalk_2094 | -
rxn15666_c: 2-Lysophosphatidylcholine Acylhydrolase | 2-Lysolecithin + H2O ⇌ Carboxylic acid + H+ + Glycerophosphocholine | cytosol | 3.1.1.5 | dal:Dalk_2094 | -
rxn33398_c: Sn-Glycero-3-Phosphocholine Glycerophosphohydrolase | Glycerophosphocholine + H2O → H+ + Glycerol-3-phosphate + Choline | cytosol | 3.1.4.2, 3.1.4.46 | tmr:Tmar_1404 or lil:LA_3980 or lil:LA_0339 | -
rxn37873_c: 1.1.1.8-RXN | Glycerol-3-phosphate + NAD ⇌ Glycerone-phosphate + NADH + H+ | cytosol | 1.1.1.8, 1.1.1.94 | csep:CP523_01015 or sagr:SAIL_4900 or lil:LA_3939 or thig:FE785_09965 | -
rxn31786_c: Glycerol-3-Phosphate Dehydrogenase (Nad(P)+)-(Nadp) | NADP + Glycerol-3-phosphate ⇌ NADPH + H+ + Glycerone-phosphate | cytosol | 1.1.1.94 | csep:CP523_01015 or sagr:SAIL_4900 or lil:LA_3939 or thig:FE785_09965 | -
rxn28327_c: RXN-6841 | FAD + Glycerol-3-phosphate ⇌ Glycerone-phosphate + FADH2 | cytosol | 1.1.5.3, 1.1.99.5 | lil:LA_2261 or ncv:NCAV_0985 or lil:LA_2236 | -
rxn00621_c: CTP:sn-glycerol-3-phosphate cytidylyltransferase | CTP + Glycerol-3-phosphate ⇌ CDPglycerol + PPi | cytosol | 2.7.7.39 | lil:LA_2410 | -
rxn15365_c: 2-Acyl-sn-glycero-3-phosphocholine acylhydrolase | 3-Lysolecithin + H2O ⇌ H+ + Glycerophosphocholine + Fatty acid | cytosol | 3.1.1.5 | dal:Dalk_2094 | -
rxn29959_c: Glycerophosphodiester phosphodiesterase (Glycerophosphoethanolamine) | Glycerophosphoethanolamine + H2O → H+ + Glycerol-3-phosphate + Aminoethanol | cytosol | 3.1.4.2, 3.1.4.46 | tmr:Tmar_1404 or lil:LA_3980 or lil:LA_0339 | -
rxn06090_c: Phsophatidyl-L-serine carboxy-lyase | ps_BS + H+ ⇌ CO2 + Phosphatidylethanolamine | cytosol | 4.1.1.65 | tth:TT_C0815 or lil:LA_2616 | -

Genes: csep:CP523_01015, sagr:SAIL_4900, lil:LA_3939, thig:FE785_09965, mxa:MXAN_0034, weo:ASM33_05685, fsi:Flexsi_0525, lil:LA_2410, tmr:Tmar_1404, lil:LA_3980, lil:LA_0339, lil:LA_1139, dal:Dalk_2094, lil:LA_3293, tth:TT_C0815, lil:LA_2616, bsto:C0V70_02780, lil:LA_2261, ncv:NCAV_0985, lil:LA_2236, anc:GBB76_17500, lil:LA_2001